Pathway: Styrene degradation - Mycobacterium tuberculosis HKBS1
KEGG pathway mtq00643
Organism: Mycobacterium tuberculosis HKBS1 (Prokaryotes > Bacteria > Actinomycetota > Mycobacterium)
Projected from a reference pathway through KEGG orthologs, so not all of it need apply to this organism.
Class: Metabolism > Xenobiotics biodegradation and metabolism

[Reactions]
Acrylamide => Acrylic acid. Acrylic acid + Ammonia <=> Acrylamide + H2O (R05551, EC 3.5.1.4). Catalysed by amidase: amiB2 (HKBS1_1346), amiA2 (HKBS1_2500), amiC (HKBS1_3040), HKBS1_3350, amiD (HKBS1_3574).
2-Phenylacetamide => Phenylacetic acid. 2-Phenylacetamide + H2O <=> Phenylacetic acid + Ammonia (R02540, EC 3.5.1.4). Catalysed by amidase: amiB2, amiA2, amiC, HKBS1_3350, amiD.
